Microbial metabolism in diverse environments - Gordonia hongkongensis (part 3 of 3)
KEGG pathway ghn01120
Organism: Gordonia hongkongensis (Prokaryotes > Bacteria > Actinomycetota > Gordonia)
Genes are placed on KEGG's reference pathway by orthology. The organism may not use every step.

[Further reactions]
- O-Phospho-L-homoserine <=> L-Threonine. O-Phospho-L-homoserine + H2O <=> L-Threonine + Orthophosphate (R01466, EC 4.2.3.1). Catalysed by threonine synthase: thrC (MVF96_01030), thrC (MVF96_09340).
- L-Homoserine <=> L-Aspartate 4-semialdehyde. L-Homoserine + NAD+ <=> L-Aspartate 4-semialdehyde + NADH + H+ (R01773, EC 1.1.1.3). Catalysed by homoserine dehydrogenase: MVF96_09335.
- L-Homoserine <=> L-Aspartate 4-semialdehyde. L-Homoserine + NADP+ <=> L-Aspartate 4-semialdehyde + NADPH + H+ (R01775, EC 1.1.1.3). Catalysed by homoserine dehydrogenase: MVF96_09335.
- L-Homoserine <=> O-Succinyl-L-homoserine. Succinyl-CoA + L-Homoserine <=> CoA + O-Succinyl-L-homoserine (R01777, EC 2.3.1.46). Catalysed by homoserine O-acetyltransferase/O-succinyltransferase: MVF96_08475.
- Androstenedione <=> Androsta-1,4-diene-3,17-dione. Androstenedione + Acceptor <=> Androsta-1,4-diene-3,17-dione + Reduced acceptor (R09884, EC 1.3.99.4). Catalysed by 3-oxosteroid 1-dehydrogenase: MVF96_04170.
- Androsta-1,4-diene-3,17-dione <=> 9alpha-Hydroxyandrosta-1,4-diene-3,17-dione. Androsta-1,4-diene-3,17-dione + 2 Reduced ferredoxin + 2 H+ + Oxygen <=> 9alpha-Hydroxyandrosta-1,4-diene-3,17-dione + 2 Oxidized ferredoxin + H2O (R09860, EC 1.14.15.30). Catalysed by 3-ketosteroid 9alpha-monooxygenase subunit A: MVF96_04245, MVF96_21255; 3-ketosteroid 9alpha-monooxygenase subunit B: MVF96_00500, MVF96_18515.
- 3-Hydroxy-9,10-secoandrosta-1,3,5(10)-triene-9,17-dione <=> 3,4-Dihydroxy-9,10-secoandrosta-1,3,5(10)-triene-9,17-dione. 3-Hydroxy-9,10-secoandrosta-1,3,5(10)-triene-9,17-dione + Reduced FMN + Oxygen <=> 3,4-Dihydroxy-9,10-secoandrosta-1,3,5(10)-triene-9,17-dione + FMN + H2O (R09819, EC 1.14.14.12). Catalysed by 3-hydroxy-9,10-secoandrosta-1,3,5(10)-triene-9,17-dione monooxygenase: MVF96_04250.
- 3,4-Dihydroxy-9,10-secoandrosta-1,3,5(10)-triene-9,17-dione <=> 3-Hydroxy-5,9,17-trioxo-4,5:9,10-disecoandrosta-1(10),2-dien-4-oate. 3,4-Dihydroxy-9,10-secoandrosta-1,3,5(10)-triene-9,17-dione + Oxygen <=> 3-Hydroxy-5,9,17-trioxo-4,5:9,10-disecoandrosta-1(10),2-dien-4-oate (R04597, EC 1.13.11.25). Catalysed by 3,4-dihydroxy-9,10-secoandrosta-1,3,5(10)-triene-9,17-dione 4,5-dioxygenase: MVF96_04255.
- 3-[(3aS,4S,7aS)-7a-Methyl-1,5-dioxo-octahydro-1H-inden-4-yl]propanoate <=> 3-[(3aS,4S,7aS)-7a-Methyl-1,5-dioxo-octahydro-1H-inden-4-yl]propanoyl-CoA. ATP + 3-[(3aS,4S,7aS)-7a-Methyl-1,5-dioxo-octahydro-1H-inden-4-yl]propanoate + CoA <=> AMP + Diphosphate + 3-[(3aS,4S,7aS)-7a-Methyl-1,5-dioxo-octahydro-1H-inden-4-yl]propanoyl-CoA (R10769, EC 6.2.1.41). Catalysed by HIP---CoA ligase: MVF96_19510.
- 3-[(3aS,4S,7aS)-7a-Methyl-1,5-dioxo-octahydro-1H-inden-4-yl]propanoyl-CoA <=> 3-[(3aS,4S,5R,7aS)-5-Hydroxy-7a-methyl-1-oxooctahydro-1H-inden-4-yl]propanoyl-CoA (R13475, EC 1.1.-.-). Catalysed by hydroxylacyl dehydrogenase: MVF96_19500.
- L-Rhamnose <=> L-Rhamnulose (R02437, EC 5.3.1.14). Catalysed by L-rhamnose isomerase / sugar isomerase: rhaI (MVF96_07855).
- L-Rhamnulose <=> L-Rhamnulose 1-phosphate. ATP + L-Rhamnulose <=> ADP + L-Rhamnulose 1-phosphate (R03014, EC 2.7.1.5). Catalysed by rhamnulokinase: MVF96_07845.
- (S)-Lactate <=> Pyruvate. (S)-Lactate + NAD+ <=> Pyruvate + NADH + H+ (R00703, EC 1.1.1.27). Catalysed by L-lactate dehydrogenase: MVF96_05360.
- N-Succinyl-LL-2,6-diaminoheptanedioate <=> LL-2,6-Diaminoheptanedioate. N-Succinyl-LL-2,6-diaminoheptanedioate + H2O <=> Succinate + LL-2,6-Diaminoheptanedioate (R02734, EC 3.5.1.18). Catalysed by succinyl-diaminopimelate desuccinylase: dapE (MVF96_16500).
- LL-2,6-Diaminoheptanedioate <=> meso-2,6-Diaminoheptanedioate (R02735, EC 5.1.1.7). Catalysed by diaminopimelate epimerase: dapF (MVF96_10810).
- meso-2,6-Diaminoheptanedioate <=> L-Lysine. meso-2,6-Diaminoheptanedioate <=> L-Lysine + CO2 (R00451, EC 4.1.1.20). Catalysed by diaminopimelate decarboxylase: lysA (MVF96_09330).
- L-Fuculose 1-phosphate <=> (S)-Lactaldehyde + Glycerone phosphate. L-Fuculose 1-phosphate <=> Glycerone phosphate + (S)-Lactaldehyde (R02262, EC 4.1.2.17). Catalysed by L-fuculose-phosphate aldolase: MVF96_02230.
- D-Fructose <=> D-Fructose 1-phosphate. Protein N(pi)-phospho-L-histidine + D-Fructose <=> Protein histidine + D-Fructose 1-phosphate (R03232, EC 2.7.1.202). Catalysed by fructose PTS system EIIBC or EIIC component: MVF96_10825.
- 2-Carboxy-2,5-dihydro-5-oxofuran-2-acetate <=> 2-Oxo-2,3-dihydrofuran-5-acetate. 2-Carboxy-2,5-dihydro-5-oxofuran-2-acetate <=> 2-Oxo-2,3-dihydrofuran-5-acetate + CO2 (R03470, EC 4.1.1.44). Catalysed by 4-carboxymuconolactone decarboxylase: MVF96_18775.
- D-Allose 6-phosphate <=> D-Allulose 6-phosphate (R09030, EC 5.3.1.6). Catalysed by ribose 5-phosphate isomerase B: MVF96_10010.
- 3-Hydroxy-3-(4-methylpent-3-en-1-yl)glutaryl-CoA <=> 7-Methyl-3-oxo-6-octenoyl-CoA. 3-Hydroxy-3-(4-methylpent-3-en-1-yl)glutaryl-CoA <=> 7-Methyl-3-oxo-6-octenoyl-CoA + Acetate (R08090, EC 4.1.3.4). Catalysed by hydroxymethylglutaryl-CoA lyase: MVF96_14245.
- 7-Methyl-3-oxo-6-octenoyl-CoA <=> 5-Methylhex-4-enoyl-CoA + Acetyl-CoA. 7-Methyl-3-oxo-6-octenoyl-CoA + CoA <=> 5-Methylhex-4-enoyl-CoA + Acetyl-CoA (R08091, EC 2.3.1.16). Catalysed by acetyl-CoA acyltransferase: MVF96_19390, MVF96_19495, MVF96_02380, MVF96_07370, MVF96_13465.
- (2E)-5-Methylhexa-2,4-dienoyl-CoA <=> 3-Hydroxy-5-methylhex-4-enoyl-CoA. (2E)-5-Methylhexa-2,4-dienoyl-CoA + H2O <=> 3-Hydroxy-5-methylhex-4-enoyl-CoA (R08093, EC 4.2.1.17). Catalysed by enoyl-CoA hydratase: MVF96_04190, MVF96_16280, MVF96_20400; 3-hydroxyacyl-CoA dehydrogenase / enoyl-CoA hydratase / 3-hydroxybutyryl-CoA epimerase: MVF96_22100.
- 3-Hydroxy-5-methylhex-4-enoyl-CoA <=> 5-Methyl-3-oxo-4-hexenoyl-CoA. 3-Hydroxy-5-methylhex-4-enoyl-CoA + NAD+ <=> 5-Methyl-3-oxo-4-hexenoyl-CoA + NADH + H+ (R08094, EC 1.1.1.35). Catalysed by 3-hydroxyacyl-CoA dehydrogenase / enoyl-CoA hydratase / 3-hydroxybutyryl-CoA epimerase: MVF96_22100.
- 5-Methyl-3-oxo-4-hexenoyl-CoA <=> 3-Methylcrotonyl-CoA. 5-Methyl-3-oxo-4-hexenoyl-CoA + CoA <=> 3-Methylcrotonyl-CoA + Acetyl-CoA (R08095, EC 2.3.1.16). Catalysed by acetyl-CoA acyltransferase: MVF96_19390, MVF96_19495, MVF96_02380, MVF96_07370, MVF96_13465.
- O-Phospho-L-serine <=> 3-Phosphonooxypyruvate. O-Phospho-L-serine + 2-Oxoglutarate <=> 3-Phosphonooxypyruvate + L-Glutamate (R04173, EC 2.6.1.52). Catalysed by phosphoserine aminotransferase: serC (MVF96_06280).
- 2,3,4,5-Tetrahydrodipicolinate <=> (2S,4S)-4-Hydroxy-2,3,4,5-tetrahydrodipicolinate. 2,3,4,5-Tetrahydrodipicolinate + NAD+ + H2O <=> (2S,4S)-4-Hydroxy-2,3,4,5-tetrahydrodipicolinate + NADH + H+ (R04198, EC 1.17.1.8). Catalysed by 4-hydroxy-tetrahydrodipicolinate reductase: dapB (MVF96_10625), MVF96_21260.
- 2,3,4,5-Tetrahydrodipicolinate <=> (2S,4S)-4-Hydroxy-2,3,4,5-tetrahydrodipicolinate. 2,3,4,5-Tetrahydrodipicolinate + NADP+ + H2O <=> (2S,4S)-4-Hydroxy-2,3,4,5-tetrahydrodipicolinate + NADPH + H+ (R04199, EC 1.17.1.8). Catalysed by 4-hydroxy-tetrahydrodipicolinate reductase: dapB, MVF96_21260.
- Protoanemonin <=> cis-Acetylacrylate. Protoanemonin + H2O <=> cis-Acetylacrylate (R05510, EC 3.1.1.45). Catalysed by carboxymethylenebutenolidase: MVF96_22335.
- 2,3,4,5-Tetrahydrodipicolinate <=> N-Succinyl-2-L-amino-6-oxoheptanedioate. Succinyl-CoA + 2,3,4,5-Tetrahydrodipicolinate + H2O <=> CoA + N-Succinyl-2-L-amino-6-oxoheptanedioate (R04365, EC 2.3.1.117). Catalysed by 2,3,4,5-tetrahydropyridine-2,6-dicarboxylate N-succinyltransferase: dapD (MVF96_16510).
- N-Succinyl-LL-2,6-diaminoheptanedioate <=> N-Succinyl-2-L-amino-6-oxoheptanedioate. N-Succinyl-LL-2,6-diaminoheptanedioate + 2-Oxoglutarate <=> N-Succinyl-2-L-amino-6-oxoheptanedioate + L-Glutamate (R04475, EC 2.6.1.17). Catalysed by acetylornithine/N-succinyldiaminopimelate aminotransferase: MVF96_14130; N-succinyldiaminopimelate aminotransferase: MVF96_05975.
- cis-4-Carboxymethylenebut-2-en-4-olide <=> 2-Maleylacetate. cis-4-Carboxymethylenebut-2-en-4-olide + H2O <=> 2-Maleylacetate (R03893, EC 3.1.1.45). Catalysed by carboxymethylenebutenolidase: MVF96_22335.
- Chloroacetaldehyde <=> Chloroacetic acid. Chloroacetaldehyde + NAD+ + H2O <=> Chloroacetic acid + NADH + H+ (R05286, EC 1.2.1.3). Catalysed by aldehyde dehydrogenase (NAD+): MVF96_04450, MVF96_07810, MVF96_18760, MVF96_20635.
- Chloroacetic acid <=> Glycolate. Chloroacetic acid + H2O <=> Glycolate + Hydrochloric acid (R05287, EC 3.8.1.2). Catalysed by 2-haloacid dehalogenase: MVF96_01085, MVF96_02535.
- trans-3-Chloro-2-propene-1-ol <=> trans-3-Chloroallyl aldehyde. trans-3-Chloro-2-propene-1-ol + NAD+ <=> trans-3-Chloroallyl aldehyde + NADH + H+ (R05233, EC 1.1.1.1). Catalysed by S-(hydroxymethyl)glutathione dehydrogenase / alcohol dehydrogenase: MVF96_15515; alcohol dehydrogenase, propanol-preferring: MVF96_12695.
- trans-3-Chloroallyl aldehyde <=> trans-3-Chloroacrylic acid. trans-3-Chloroallyl aldehyde + H2O <=> trans-3-Chloroacrylic acid + 2 H+ (R05237, EC 1.2.1.3). Catalysed by aldehyde dehydrogenase (NAD+): MVF96_04450, MVF96_07810, MVF96_18760, MVF96_20635.
- cis-3-Chloro-2-propene-1-ol <=> cis-3-Chloroallyl aldehyde. cis-3-Chloro-2-propene-1-ol + NAD+ <=> cis-3-Chloroallyl aldehyde + NADH + H+ (R05234, EC 1.1.1.1). Catalysed by S-(hydroxymethyl)glutathione dehydrogenase / alcohol dehydrogenase: MVF96_15515; alcohol dehydrogenase, propanol-preferring: MVF96_12695.
- cis-3-Chloroallyl aldehyde <=> cis-3-Chloroacrylic acid. cis-3-Chloroallyl aldehyde + H2O <=> cis-3-Chloroacrylic acid + 2 H+ (R05238, EC 1.2.1.3). Catalysed by aldehyde dehydrogenase (NAD+): MVF96_04450, MVF96_07810, MVF96_18760, MVF96_20635.
- Phenylacetaldehyde <=> Phenylacetic acid. Phenylacetaldehyde + NAD+ + H2O <=> Phenylacetic acid + NADH + H+ (R02536, EC 1.2.1.39). Catalysed by phenylacetaldehyde dehydrogenase: MVF96_18650.
- Benzoylacetyl-CoA <=> Benzoyl-CoA. Benzoylacetyl-CoA + CoA <=> Benzoyl-CoA + Acetyl-CoA (R05506, EC 2.3.1.16). Catalysed by acetyl-CoA acyltransferase: MVF96_19390, MVF96_19495, MVF96_02380, MVF96_07370, MVF96_13465.
- 3-(2,3-Dihydroxyphenyl)propanoate <=> 2-Hydroxy-6-oxonona-2,4-diene-1,9-dioate. 3-(2,3-Dihydroxyphenyl)propanoate + Oxygen <=> 2-Hydroxy-6-oxonona-2,4-diene-1,9-dioate (R04376, EC 1.13.11.16). Catalysed by 2,3-dihydroxyphenylpropionate 1,2-dioxygenase: MVF96_20700.
- Phenylpropanoate <=> cis-3-(Carboxy-ethyl)-3,5-cyclo-hexadiene-1,2-diol. Phenylpropanoate + Oxygen + NADH + H+ <=> cis-3-(Carboxy-ethyl)-3,5-cyclo-hexadiene-1,2-diol + NAD+ (R06782, EC 1.14.12.19). Catalysed by 3-phenylpropionate/trans-cinnamate dioxygenase ferredoxin reductase component: MVF96_00565, MVF96_14490.
- 4-Chlorocatechol <=> 3-Chloro-cis,cis-muconate. 4-Chlorocatechol + Oxygen <=> 3-Chloro-cis,cis-muconate (R04258, EC 1.13.11.1). Catalysed by catechol 1,2-dioxygenase: catA.
- cis-2-Chloro-4-carboxymethylenebut-2-en-1,4-olide <=> 2-Chloromaleylacetate. cis-2-Chloro-4-carboxymethylenebut-2-en-1,4-olide + H2O <=> 2-Chloromaleylacetate (R05511, EC 3.1.1.45). Catalysed by carboxymethylenebutenolidase: MVF96_22335.
- trans-4-Carboxymethylenebut-2-en-4-olide <=> 2-Maleylacetate. trans-4-Carboxymethylenebut-2-en-4-olide + H2O <=> 2-Maleylacetate (R06838, EC 3.1.1.45). Catalysed by carboxymethylenebutenolidase: MVF96_22335.
- (R)-Limonene <=> Limonene-1,2-epoxide. (R)-Limonene + NADH + Oxygen + H+ <=> Limonene-1,2-epoxide + NAD+ + H2O (R06398, EC 1.14.13.107). Catalysed by limonene 1,2-monooxygenase: MVF96_21040.
- Limonene-1,2-epoxide <=> Limonene-1,2-diol. Limonene-1,2-epoxide + H2O <=> Limonene-1,2-diol (R05784, EC 3.3.2.8). Catalysed by limonene-1,2-epoxide hydrolase: MVF96_07485, MVF96_20435.
- 2,5-Dichloro-carboxymethylenebut-2-en-4-olide <=> 2,5-Dichloro-4-oxohex-2-enedioate. 2,5-Dichloro-carboxymethylenebut-2-en-4-olide + H2O <=> 2,5-Dichloro-4-oxohex-2-enedioate (R06835, EC 3.1.1.45). Catalysed by carboxymethylenebutenolidase: MVF96_22335.
- 4'-Hydroxyacetophenone <=> 4-Hydroxyphenyl acetate. 4'-Hydroxyacetophenone + NADPH + H+ + Oxygen <=> 4-Hydroxyphenyl acetate + NADP+ + H2O (R06892, EC 1.14.13.84). Catalysed by 4-hydroxyacetophenone monooxygenase: MVF96_11115.
- 1-Hydroxymethylnaphthalene <=> 1-Naphthaldehyde. 1-Hydroxymethylnaphthalene + NAD+ <=> 1-Naphthaldehyde + NADH + H+ (R06917, EC 1.1.1.1). Catalysed by S-(hydroxymethyl)glutathione dehydrogenase / alcohol dehydrogenase: MVF96_15515; alcohol dehydrogenase, propanol-preferring: MVF96_12695.
- (2-Naphthyl)methanol <=> 2-Naphthaldehyde. (2-Naphthyl)methanol + NAD+ <=> 2-Naphthaldehyde + NADH + H+ (R06927, EC 1.1.1.1). Catalysed by S-(hydroxymethyl)glutathione dehydrogenase / alcohol dehydrogenase: MVF96_15515; alcohol dehydrogenase, propanol-preferring: MVF96_12695.
- 2-Phenylacetamide <=> Phenylacetic acid. 2-Phenylacetamide + H2O <=> Phenylacetic acid + Ammonia (R02540, EC 3.5.1.4). Catalysed by amidase: MVF96_03290, MVF96_22530.
- Thiobenzamide <=> Thiobenzamide S-oxide. Thiobenzamide + Oxygen + NADPH + H+ <=> Thiobenzamide S-oxide + NADP+ + H2O (R07836, EC 1.14.13.-). Catalysed by monooxygenase: MVF96_12675.
- Thiobenzamide S-oxide <=> Thiobenzamide S,S-dioxide. Thiobenzamide S-oxide + NADPH + H+ + Oxygen <=> Thiobenzamide S,S-dioxide + NADP+ + H2O (R07837, EC 1.14.13.-). Catalysed by monooxygenase: MVF96_12675.
- Benzamide <=> Benzoate. Benzamide + H2O <=> Benzoate + Ammonia (R05590, EC 3.5.1.4). Catalysed by amidase: MVF96_03290, MVF96_22530.
- 2-Fluorobenzoate <=> 2-Fluorocyclohexadiene-cis,cis-1,2-diol-1-carboxylate. 2-Fluorobenzoate + NADH + H+ + Oxygen <=> 2-Fluorocyclohexadiene-cis,cis-1,2-diol-1-carboxylate + NAD+ (R08100, EC 1.14.12.10). Catalysed by benzoate/toluate 1,2-dioxygenase subunit alpha: benA; benzoate/toluate 1,2-dioxygenase subunit beta: benB; benzoate/toluate 1,2-dioxygenase reductase component: MVF96_20365.
- 2-Fluorobenzoate <=> 6-Fluorocyclohexadiene-cis,cis-1,2-diol-1-carboxylate. 2-Fluorobenzoate + NADH + H+ + Oxygen <=> 6-Fluorocyclohexadiene-cis,cis-1,2-diol-1-carboxylate + NAD+ (R08101, EC 1.14.12.10). Catalysed by benzoate/toluate 1,2-dioxygenase subunit alpha: benA; benzoate/toluate 1,2-dioxygenase subunit beta: benB; benzoate/toluate 1,2-dioxygenase reductase component: MVF96_20365.
- 3-Fluorocatechol <=> 2-Fluoro-cis,cis-muconate. 3-Fluorocatechol + Oxygen <=> 2-Fluoro-cis,cis-muconate (R08114, EC 1.13.11.1). Catalysed by catechol 1,2-dioxygenase: catA.
- 5-Fluoromuconolactone <=> 2-Maleylacetate. 5-Fluoromuconolactone + H2O <=> 2-Maleylacetate + Hydrofluoric acid (R08120, EC 3.1.1.45). Catalysed by carboxymethylenebutenolidase: MVF96_22335.
- 4-Fluorocatechol <=> 3-Fluoro-cis,cis-muconate. 4-Fluorocatechol + Oxygen <=> 3-Fluoro-cis,cis-muconate (R08115, EC 1.13.11.1). Catalysed by catechol 1,2-dioxygenase: catA.
- 4-Fluoromuconolactone <=> 2-Maleylacetate. 4-Fluoromuconolactone + H2O <=> 2-Maleylacetate + Hydrofluoric acid (R08121, EC 3.1.1.45). Catalysed by carboxymethylenebutenolidase: MVF96_22335.
- 3-Fluorobenzoate <=> 3-Fluorocyclohexadiene-cis,cis-1,2-diol-1-carboxylate. 3-Fluorobenzoate + NADH + Oxygen + H+ <=> 3-Fluorocyclohexadiene-cis,cis-1,2-diol-1-carboxylate + NAD+ (R08108, EC 1.14.12.10). Catalysed by benzoate/toluate 1,2-dioxygenase subunit alpha: benA; benzoate/toluate 1,2-dioxygenase subunit beta: benB; benzoate/toluate 1,2-dioxygenase reductase component: MVF96_20365.
- 3-Fluorobenzoate <=> 5-Fluorocyclohexadiene-cis,cis-1,2-diol-1-carboxylate. 3-Fluorobenzoate + NADH + H+ + Oxygen <=> 5-Fluorocyclohexadiene-cis,cis-1,2-diol-1-carboxylate + NAD+ (R08109, EC 1.14.12.10). Catalysed by benzoate/toluate 1,2-dioxygenase subunit alpha: benA; benzoate/toluate 1,2-dioxygenase subunit beta: benB; benzoate/toluate 1,2-dioxygenase reductase component: MVF96_20365.
- 4-Fluorobenzoate <=> 4-Fluorocyclohexadiene-cis,cis-1,2-diol-1-carboxylate. 4-Fluorobenzoate + NADH + H+ + Oxygen <=> 4-Fluorocyclohexadiene-cis,cis-1,2-diol-1-carboxylate + NAD+ (R08110, EC 1.14.12.10). Catalysed by benzoate/toluate 1,2-dioxygenase subunit alpha: benA; benzoate/toluate 1,2-dioxygenase subunit beta: benB; benzoate/toluate 1,2-dioxygenase reductase component: MVF96_20365.
- Tetrachlorocatechol <=> Tetrachloro-cis,cis-muconate. Tetrachlorocatechol + Oxygen <=> Tetrachloro-cis,cis-muconate (R09134, EC 1.13.11.1). Catalysed by catechol 1,2-dioxygenase: catA.
- 2,3,5-Trichlorodienelactone <=> 2,3,5-Trichloromaleylacetate. 2,3,5-Trichlorodienelactone + H2O <=> 2,3,5-Trichloromaleylacetate (R09136, EC 3.1.1.45). Catalysed by carboxymethylenebutenolidase: MVF96_22335.
- 3-Chloro-2-methyldienelactone <=> 3-Chloro-2-methylmaleylacetate. 3-Chloro-2-methyldienelactone + H2O <=> 3-Chloro-2-methylmaleylacetate (R09220, EC 3.1.1.45). Catalysed by carboxymethylenebutenolidase: MVF96_22335.
- 2-Chloro-5-methyl-cis-dienelactone <=> 2-Chloro-5-methylmaleylacetate. 2-Chloro-5-methyl-cis-dienelactone + H2O <=> 2-Chloro-5-methylmaleylacetate (R09222, EC 3.1.1.45). Catalysed by carboxymethylenebutenolidase: MVF96_22335.
- (S)-Limonene <=> (4S)-Limonene-1,2-epoxide. (S)-Limonene + NADH + H+ + Oxygen <=> (4S)-Limonene-1,2-epoxide + NAD+ + H2O (R09385, EC 1.14.13.107). Catalysed by limonene 1,2-monooxygenase: MVF96_21040.
- (4S)-Limonene-1,2-epoxide <=> (1R,2R,4S)-Limonene-1,2-diol. (4S)-Limonene-1,2-epoxide + H2O <=> (1R,2R,4S)-Limonene-1,2-diol (R09387, EC 3.3.2.8). Catalysed by limonene-1,2-epoxide hydrolase: MVF96_07485, MVF96_20435.
- (S)-Limonene <=> (4S)-Limonene-1,2-epoxide. (S)-Limonene + NADPH + Oxygen + H+ <=> (4S)-Limonene-1,2-epoxide + NADP+ + H2O (R09389, EC 1.14.13.107). Catalysed by limonene 1,2-monooxygenase: MVF96_21040.
- (R)-Limonene <=> Limonene-1,2-epoxide. (R)-Limonene + NADPH + Oxygen + H+ <=> Limonene-1,2-epoxide + NADP+ + H2O (R09393, EC 1.14.13.107). Catalysed by limonene 1,2-monooxygenase: MVF96_21040.
- 5-Androstene-3,17-dione <=> Androstenedione (R09955, EC 5.3.3.1). Catalysed by steroid Delta-isomerase: MVF96_19380, MVF96_23540.
- Methanesulfonic acid <=> Sulfite. Methanesulfonic acid + Reduced FMN + Oxygen <=> FMN + Sulfite + H2O + Formaldehyde (R10206, EC 1.14.14.34, 1.14.14.5). Catalysed by FMN reductase: MVF96_18240, MVF96_20265; alkanesulfonate monooxygenase: MVF96_07715, MVF96_16940.
- o-Methoxyphenol <=> Catechol. o-Methoxyphenol + [Reduced NADPH---hemoprotein reductase] + Oxygen <=> Catechol + [Oxidized NADPH---hemoprotein reductase] + Formaldehyde + H2O (R12301, EC 1.14.14.-). Catalysed by aromatic O-demethylase, cytochrome P450 subunit: MVF96_00345, MVF96_20990; aromatic O-demethylase, reductase subunit: MVF96_00340.
- 2-Aminoethylphosphonate <=> Phosphonoacetaldehyde. 2-Aminoethylphosphonate + Oxygen + H2O <=> Phosphonoacetaldehyde + Ammonia + Hydrogen peroxide (R13389, EC 1.5.3.27). Catalysed by 2-(methylaminoethyl)phosphonate oxidase: MVF96_02905.
- 3,24-Dioxocholest-4-en-26-oyl-CoA <=> 3-Oxochol-4-en-24-oyl-CoA. 3,24-Dioxocholest-4-en-26-oyl-CoA + CoA <=> 3-Oxochol-4-en-24-oyl-CoA + Propanoyl-CoA (R13467, EC 2.3.1.16). Catalysed by acetyl-CoA acyltransferase: MVF96_19390, MVF96_19495, MVF96_02380, MVF96_07370, MVF96_13465.
- 3-Oxochol-4-en-24-oyl-CoA <=> 3-Oxochol-4,22-dien-24-oyl-CoA. 3-Oxochol-4-en-24-oyl-CoA + Acceptor <=> 3-Oxochol-4,22-dien-24-oyl-CoA + Reduced acceptor (R13468, EC 1.3.99.-). Catalysed by 3-oxochol-4-en-24-oyl-CoA dehydrogenase: MVF96_04105.
- (22S)-Hydroxy-3-oxochol-4-en-24-oyl-CoA <=> 3,22-Dioxochol-4-en-24-oyl-CoA. (22S)-Hydroxy-3-oxochol-4-en-24-oyl-CoA + NAD+ <=> 3,22-Dioxochol-4-en-24-oyl-CoA + NADH + H+ (R13470, EC 1.1.1.-). Catalysed by (22S)-hydroxy-3-oxochol-4-en-24-oyl-CoA dehydrogenase: MVF96_19260.
- 3,22-Dioxochol-4-en-24-oyl-CoA <=> 3-Oxopregnene-20-carboxyl-CoA. 3,22-Dioxochol-4-en-24-oyl-CoA + CoA <=> 3-Oxopregnene-20-carboxyl-CoA + Acetyl-CoA (R13471, EC 2.3.1.16). Catalysed by acetyl-CoA acyltransferase: MVF96_19390, MVF96_19495, MVF96_02380, MVF96_07370, MVF96_13465.
- 3-Oxo-4,17-pregnadiene-20-carboxyl-CoA <=> 17-Hydroxy-3-oxo-4-pregnene-20-carboxyl-CoA. 3-Oxo-4,17-pregnadiene-20-carboxyl-CoA + H2O <=> 17-Hydroxy-3-oxo-4-pregnene-20-carboxyl-CoA (R13473, EC 4.2.1.-). Catalysed by 3-oxo-4,17-pregnadiene-20-carboxyl-CoA hydratase alpha subunit: MVF96_04120; 3-oxo-4,17-pregnadiene-20-carboxyl-CoA hydratase beta subunit: MVF96_04125.
- 17-Hydroxy-3-oxo-4-pregnene-20-carboxyl-CoA <=> Androstenedione. 17-Hydroxy-3-oxo-4-pregnene-20-carboxyl-CoA <=> Androstenedione + Propanoyl-CoA (R13474, EC 4.1.3.-). Catalysed by 17-hydroxy-3-oxo-4-pregnene-20-carboxyl-CoA lyase: MVF96_04130.
- (2E)-3-[(3aS,4S,5R,7aS)-5-Hydroxy-7a-methyl-1-oxooctahydro-1H-inden-4-yl]prop-2-enoyl-CoA <=> 3-[(3aS,4S,5R,7aS)-5-Hydroxy-7a-methyl-1-oxooctahydro-1H-inden-4-yl]-3-hydroxypropanoyl-CoA. (2E)-3-[(3aS,4S,5R,7aS)-5-Hydroxy-7a-methyl-1-oxooctahydro-1H-inden-4-yl]prop-2-enoyl-CoA + H2O <=> 3-[(3aS,4S,5R,7aS)-5-Hydroxy-7a-methyl-1-oxooctahydro-1H-inden-4-yl]-3-hydroxypropanoyl-CoA (R13477, EC 4.2.1.-). Catalysed by enoyl-CoA hydratase: MVF96_03570.
- 3-[(3aS,4S,5R,7aS)-5-Hydroxy-7a-methyl-1-oxooctahydro-1H-inden-4-yl]-3-oxopropanoyl-CoA <=> (3aS,4S,5R,7aS)-5-Hydroxy-7a-methyl-1-oxooctahydro-1H-indene-4-carboxyl-CoA + Acetyl-CoA. 3-[(3aS,4S,5R,7aS)-5-Hydroxy-7a-methyl-1-oxooctahydro-1H-inden-4-yl]-3-oxopropanoyl-CoA + CoA <=> (3aS,4S,5R,7aS)-5-Hydroxy-7a-methyl-1-oxooctahydro-1H-indene-4-carboxyl-CoA + Acetyl-CoA (R13479, EC 2.3.1.16). Catalysed by acetyl-CoA acyltransferase: MVF96_19390, MVF96_19495, MVF96_02380, MVF96_07370, MVF96_13465.
- (3aS,4S,5R,7aS)-5-Hydroxy-7a-methyl-1-oxooctahydro-1H-indene-4-carboxyl-CoA <=> (7aS)-7a-Methyl-1,5-dioxo-2,3,5,6,7,7a-hexahydro-1H-indene-4-carboxyl-CoA (R13480). Catalysed by hydroxylacyl dehydrogenase: MVF96_19500; acyl-CoA dehydrogenase: MVF96_19460.
- (3R)-2-(2-carboxyethyl)-3-methyl-6-oxocyclohex-1-ene-1-carboxyl-CoA <=> 9-Carboxy-6-methyl-3,7-dioxononanoyl-CoA. (3R)-2-(2-carboxyethyl)-3-methyl-6-oxocyclohex-1-ene-1-carboxyl-CoA + H2O <=> 9-Carboxy-6-methyl-3,7-dioxononanoyl-CoA (R13482, EC 4.1.-.-). Catalysed by COCHEA-CoA hydrolase beta subunit: MVF96_19455.
- 9-Carboxy-6-methyl-3,7-dioxononanoyl-CoA <=> 7-Carboxy-4-methyl-5-oxoheptanoyl-CoA. 9-Carboxy-6-methyl-3,7-dioxononanoyl-CoA + CoA <=> 7-Carboxy-4-methyl-5-oxoheptanoyl-CoA + Acetyl-CoA (R13483, EC 2.3.1.16). Catalysed by acetyl-CoA acyltransferase: MVF96_19390, MVF96_19495, MVF96_02380, MVF96_07370, MVF96_13465.
- Guanidine <=> Carboxyguanidine. ATP + Guanidine + HCO3- <=> ADP + Orthophosphate + Carboxyguanidine (R13626, EC 6.3.4.26). Catalysed by urea/guanidine carboxylase: MVF96_18960.

[Other genes on the map]
- MVF96_11135: CoA transferase [K01796; EC 5.1.99.4]
- MVF96_18480: CoA transferase [K01796; EC 5.1.99.4]
- MVF96_20690: CoA transferase [K01796; EC 5.1.99.4]
- MVF96_00575: 2Fe-2S iron-sulfur cluster-binding protein [K04755]
- sfnG (MVF96_07720): dimethyl sulfone monooxygenase SfnG [K17228; EC 1.14.14.35]
- MVF96_04110: acyl-CoA/acyl-ACP dehydrogenase [K22821; EC 1.3.99.-]
- MVF96_04115: acyl-CoA dehydrogenase family protein [K22822; EC 1.3.99.-]
- MVF96_04165: MaoC family dehydratase N-terminal domain-containing protein [K28218; EC 4.2.1.-]
- MVF96_19505: acyl-CoA dehydrogenase family protein [K28222; EC 1.3.99.-]
- MVF96_19435: SDR family oxidoreductase [K28225; EC 1.1.-.-]
- MVF96_19445: enoyl-CoA hydratase family protein [K28227; EC 4.1.-.-]
- MVF96_04295: acyl-CoA dehydrogenase family protein [K28230; EC 1.3.99.-]
- MVF96_04290: acyl-CoA/acyl-ACP dehydrogenase [K28231; EC 1.3.99.-]
- MVF96_04300: enoyl-CoA hydratase [K28232; EC 4.2.1.-]

[Modules complete in this genome]
- Ectoine biosynthesis, aspartate => ectoine (M00033)
- Assimilatory sulfate reduction, sulfate => H2S (M00176)
- Dissimilatory nitrate reduction, nitrate => ammonia (M00530)
- Phosphate acetyltransferase-acetate kinase pathway, acetyl-CoA => acetate (M00579)
- CAM (Crassulacean acid metabolism), dark (M00168)
